Metabolic pathways - Paenibacillus hexagrammi (part 1 of 6)
KEGG pathway phex01100
Organism: Paenibacillus hexagrammi (Prokaryotes > Bacteria > Bacilli > Paenibacillus)
Derived from the reference map by orthology, which does not show that the pathway is active here.
Only part of this genome's gene assignments is listed here.
Class: Pathway map

[De novo purine biosynthesis, PRPP + glutamine => IMP (module M00048, complete in this genome)]
1) 5-Phospho-alpha-D-ribose 1-diphosphate + L-Glutamine <=> 5-Phosphoribosylamine. 5-Phosphoribosylamine + Diphosphate + L-Glutamate <=> L-Glutamine + 5-Phospho-alpha-D-ribose 1-diphosphate + H2O (R01072, EC 2.4.2.14). Catalysed by amidophosphoribosyltransferase: purF (L0M14_24185).
2) 5-Phosphoribosylamine <=> 5'-Phosphoribosylglycinamide. ATP + 5-Phosphoribosylamine + Glycine <=> ADP + Orthophosphate + 5'-Phosphoribosylglycinamide (R04144, EC 6.3.4.13). Catalysed by phosphoribosylamine---glycine ligase: purD (L0M14_24165).
3) 5'-Phosphoribosylglycinamide <=> 5'-Phosphoribosyl-N-formylglycinamide. 10-Formyltetrahydrofolate + 5'-Phosphoribosylglycinamide <=> Tetrahydrofolate + 5'-Phosphoribosyl-N-formylglycinamide (R04325, EC 2.1.2.2). Catalysed by phosphoribosylglycinamide formyltransferase 1: purN (L0M14_24175). Alternatively: Formate + ATP + 5'-Phosphoribosylglycinamide <=> ADP + Orthophosphate + 5'-Phosphoribosyl-N-formylglycinamide (R06974, EC 6.3.1.21). Catalysed by phosphoribosylglycinamide formyltransferase 2: purT (L0M14_13100).
4) 5'-Phosphoribosyl-N-formylglycinamide <=> 2-(Formamido)-N1-(5'-phosphoribosyl)acetamidine. ATP + 5'-Phosphoribosyl-N-formylglycinamide + L-Glutamine + H2O <=> ADP + Orthophosphate + 2-(Formamido)-N1-(5'-phosphoribosyl)acetamidine + L-Glutamate (R04463, EC 6.3.5.3). Catalysed by phosphoribosylformylglycinamidine synthase subunit PurS: purS (L0M14_24200); phosphoribosylformylglycinamidine synthase subunit PurQ / glutaminase: purQ (L0M14_24195); phosphoribosylformylglycinamidine synthase subunit PurL: purL (L0M14_24190).
5) 2-(Formamido)-N1-(5'-phosphoribosyl)acetamidine <=> Aminoimidazole ribotide. ATP + 2-(Formamido)-N1-(5'-phosphoribosyl)acetamidine <=> ADP + Orthophosphate + Aminoimidazole ribotide (R04208, EC 6.3.3.1). Catalysed by phosphoribosylformylglycinamidine cyclo-ligase: purM (L0M14_24180).
6) Aminoimidazole ribotide <=> 5-Carboxyamino-1-(5-phospho-D-ribosyl)imidazole. ATP + Aminoimidazole ribotide + HCO3- <=> ADP + Orthophosphate + 5-Carboxyamino-1-(5-phospho-D-ribosyl)imidazole (R07404, EC 6.3.4.18). Catalysed by 5-(carboxyamino)imidazole ribonucleotide synthase: purK (L0M14_24215).
7) 5-Carboxyamino-1-(5-phospho-D-ribosyl)imidazole <=> 1-(5-Phospho-D-ribosyl)-5-amino-4-imidazolecarboxylate (R07405, EC 5.4.99.18). Catalysed by 5-(carboxyamino)imidazole ribonucleotide mutase: purE (L0M14_24220).
8) 1-(5-Phospho-D-ribosyl)-5-amino-4-imidazolecarboxylate <=> 1-(5'-Phosphoribosyl)-5-amino-4-(N-succinocarboxamide)-imidazole. ATP + 1-(5-Phospho-D-ribosyl)-5-amino-4-imidazolecarboxylate + L-Aspartate <=> ADP + Orthophosphate + 1-(5'-Phosphoribosyl)-5-amino-4-(N-succinocarboxamide)-imidazole (R04591, EC 6.3.2.6). Catalysed by phosphoribosylaminoimidazole-succinocarboxamide synthase: L0M14_24205.
9) 1-(5'-Phosphoribosyl)-5-amino-4-(N-succinocarboxamide)-imidazole <=> 1-(5'-Phosphoribosyl)-5-amino-4-imidazolecarboxamide. 1-(5'-Phosphoribosyl)-5-amino-4-(N-succinocarboxamide)-imidazole <=> Fumarate + 1-(5'-Phosphoribosyl)-5-amino-4-imidazolecarboxamide (R04559, EC 4.3.2.2). Catalysed by adenylosuccinate lyase: purB (L0M14_24210).
10) 1-(5'-Phosphoribosyl)-5-amino-4-imidazolecarboxamide <=> 1-(5'-Phosphoribosyl)-5-formamido-4-imidazolecarboxamide. 10-Formyltetrahydrofolate + 1-(5'-Phosphoribosyl)-5-amino-4-imidazolecarboxamide <=> Tetrahydrofolate + 1-(5'-Phosphoribosyl)-5-formamido-4-imidazolecarboxamide (R04560, EC 2.1.2.3). Catalysed by phosphoribosylaminoimidazolecarboxamide formyltransferase / IMP cyclohydrolase: L0M14_06385, purH (L0M14_24170).
11) 1-(5'-Phosphoribosyl)-5-formamido-4-imidazolecarboxamide <=> IMP. IMP + H2O <=> 1-(5'-Phosphoribosyl)-5-formamido-4-imidazolecarboxamide (R01127, EC 3.5.4.10). Catalysed by phosphoribosylaminoimidazolecarboxamide formyltransferase / IMP cyclohydrolase: L0M14_06385, purH.

[Valine/isoleucine biosynthesis, pyruvate => valine / 2-oxobutanoate => isoleucine (module M00019, complete in this genome)]
1) Pyruvate <=> (S)-2-Acetolactate. (S)-2-Acetolactate + CO2 <=> 2 Pyruvate (R00226, EC 2.2.1.6). Catalysed by acetolactate synthase I/II/III large subunit: ilvB (L0M14_04010); acetolactate synthase I/III small subunit: ilvN (L0M14_04015).
2) (S)-2-Acetolactate <=> 3-Hydroxy-3-methyl-2-oxobutanoic acid (R05071, EC 1.1.1.86). Catalysed by ketol-acid reductoisomerase: ilvC (L0M14_04020).
3) 3-Hydroxy-3-methyl-2-oxobutanoic acid => (R)-2,3-Dihydroxy-3-methylbutanoate. (R)-2,3-Dihydroxy-3-methylbutanoate + NADP+ <=> 3-Hydroxy-3-methyl-2-oxobutanoic acid + NADPH + H+ (R04440, EC 1.1.1.86). Catalysed by ketol-acid reductoisomerase: ilvC.
Alternative to steps 2-3: (S)-2-Acetolactate => (R)-2,3-Dihydroxy-3-methylbutanoate. (R)-2,3-Dihydroxy-3-methylbutanoate + NADP+ <=> (S)-2-Acetolactate + NADPH + H+ (R04439, EC 1.1.1.86). Catalysed by ketol-acid reductoisomerase: ilvC.
4) (R)-2,3-Dihydroxy-3-methylbutanoate <=> 3-Methyl-2-oxobutanoic acid. (R)-2,3-Dihydroxy-3-methylbutanoate <=> 3-Methyl-2-oxobutanoic acid + H2O (R04441, EC 4.2.1.9). Catalysed by dihydroxy-acid dehydratase: ilvD (L0M14_21785).
5) 3-Methyl-2-oxobutanoic acid <=> L-Valine. L-Valine + 2-Oxoglutarate <=> 3-Methyl-2-oxobutanoic acid + L-Glutamate (R01214, EC 2.6.1.42). Catalysed by branched-chain amino acid aminotransferase: L0M14_25800.
6) New starting compound: 2-Oxobutanoate <=> (S)-2-Aceto-2-hydroxybutanoate. Pyruvate + 2-Oxobutanoate <=> (S)-2-Aceto-2-hydroxybutanoate + CO2 (R08648, EC 2.2.1.6). Catalysed by acetolactate synthase I/II/III large subunit: ilvB; acetolactate synthase I/III small subunit: ilvN.
7) (S)-2-Aceto-2-hydroxybutanoate <=> (R)-3-Hydroxy-3-methyl-2-oxopentanoate (R05069, EC 1.1.1.86). Catalysed by ketol-acid reductoisomerase: ilvC.
8) (R)-3-Hydroxy-3-methyl-2-oxopentanoate => (R)-2,3-Dihydroxy-3-methylpentanoate. (R)-2,3-Dihydroxy-3-methylpentanoate + NADP+ <=> (R)-3-Hydroxy-3-methyl-2-oxopentanoate + NADPH + H+ (R05068, EC 1.1.1.86). Catalysed by ketol-acid reductoisomerase: ilvC.
9) (R)-2,3-Dihydroxy-3-methylpentanoate <=> (S)-3-Methyl-2-oxopentanoic acid. (R)-2,3-Dihydroxy-3-methylpentanoate <=> (S)-3-Methyl-2-oxopentanoic acid + H2O (R05070, EC 4.2.1.9). Catalysed by dihydroxy-acid dehydratase: ilvD.
10) (S)-3-Methyl-2-oxopentanoic acid <=> L-Isoleucine. L-Isoleucine + 2-Oxoglutarate <=> (S)-3-Methyl-2-oxopentanoic acid + L-Glutamate (R02199, EC 2.6.1.42). Catalysed by branched-chain amino acid aminotransferase: L0M14_25800.

[Histidine biosynthesis, PRPP => histidine (module M00026, complete in this genome)]
1) 5-Phospho-alpha-D-ribose 1-diphosphate <=> 1-(5-Phospho-D-ribosyl)-ATP. 1-(5-Phospho-D-ribosyl)-ATP + Diphosphate <=> ATP + 5-Phospho-alpha-D-ribose 1-diphosphate (R01071, EC 2.4.2.17). Catalysed by ATP phosphoribosyltransferase: hisG (L0M14_26495).
2) 1-(5-Phospho-D-ribosyl)-ATP <=> Phosphoribosyl-AMP. 1-(5-Phospho-D-ribosyl)-ATP + H2O <=> Phosphoribosyl-AMP + Diphosphate (R04035, EC 3.6.1.31). Catalysed by phosphoribosyl-AMP cyclohydrolase / phosphoribosyl-ATP pyrophosphohydrolase: hisIE (L0M14_26465).
3) Phosphoribosyl-AMP <=> 5-(5-Phospho-D-ribosylaminoformimino)-1-(5-phosphoribosyl)-imidazole-4-carboxamide. Phosphoribosyl-AMP + H2O <=> 5-(5-Phospho-D-ribosylaminoformimino)-1-(5-phosphoribosyl)-imidazole-4-carboxamide (R04037, EC 3.5.4.19). Catalysed by phosphoribosyl-AMP cyclohydrolase / phosphoribosyl-ATP pyrophosphohydrolase: hisIE.
4) 5-(5-Phospho-D-ribosylaminoformimino)-1-(5-phosphoribosyl)-imidazole-4-carboxamide <=> N-(5'-Phospho-D-1'-ribulosylformimino)-5-amino-1-(5''-phospho-D-ribosyl)-4-imidazolecarboxamide (R04640, EC 5.3.1.16). Catalysed by phosphoribosylformimino-5-aminoimidazole carboxamide ribotide isomerase: hisA (L0M14_26475).
5) N-(5'-Phospho-D-1'-ribulosylformimino)-5-amino-1-(5''-phospho-D-ribosyl)-4-imidazolecarboxamide <=> D-erythro-1-(Imidazol-4-yl)glycerol 3-phosphate. N-(5'-Phospho-D-1'-ribulosylformimino)-5-amino-1-(5''-phospho-D-ribosyl)-4-imidazolecarboxamide + L-Glutamine <=> D-erythro-1-(Imidazol-4-yl)glycerol 3-phosphate + 1-(5'-Phosphoribosyl)-5-amino-4-imidazolecarboxamide + L-Glutamate (R04558, EC 4.3.2.10). Catalysed by imidazole glycerol-phosphate synthase subunit HisF: hisF (L0M14_26470); imidazole glycerol-phosphate synthase subunit HisH: hisH (L0M14_26480).
6) D-erythro-1-(Imidazol-4-yl)glycerol 3-phosphate <=> 3-(Imidazol-4-yl)-2-oxopropyl phosphate. D-erythro-1-(Imidazol-4-yl)glycerol 3-phosphate <=> 3-(Imidazol-4-yl)-2-oxopropyl phosphate + H2O (R03457, EC 4.2.1.19). Catalysed by imidazoleglycerol-phosphate dehydratase: hisB (L0M14_26485).
7) 3-(Imidazol-4-yl)-2-oxopropyl phosphate <=> L-Histidinol phosphate. L-Histidinol phosphate + 2-Oxoglutarate <=> 3-(Imidazol-4-yl)-2-oxopropyl phosphate + L-Glutamate (R03243, EC 2.6.1.9). Catalysed by histidinol-phosphate aminotransferase: hisC (L0M14_14600), hisC (L0M14_24380).
8) L-Histidinol phosphate <=> L-Histidinol. L-Histidinol phosphate + H2O <=> L-Histidinol + Orthophosphate (R03013, EC 3.1.3.15). Catalysed by histidinol-phosphatase (PHP family): L0M14_20840, hisJ (L0M14_26460).
9) L-Histidinol <=> L-Histidinal. L-Histidinol + NAD+ <=> L-Histidinal + NADH + H+ (R03012, EC 1.1.1.23). Catalysed by histidinol dehydrogenase: hisD (L0M14_26490).
10) L-Histidinal <=> L-Histidine. L-Histidinal + H2O + NAD+ <=> L-Histidine + NADH + H+ (R01163, EC 1.1.1.23). Catalysed by histidinol dehydrogenase: hisD.

[UDP-MurNAc biosynthesis, Fru-6P => UDP-MurNAc (module M00995, complete in this genome)]
1) D-Fructose 6-phosphate <=> D-Glucosamine 6-phosphate. L-Glutamine + D-Fructose 6-phosphate <=> L-Glutamate + D-Glucosamine 6-phosphate (R00768, EC 2.6.1.16). Catalysed by glutamine---fructose-6-phosphate transaminase (isomerizing): glmS (L0M14_00205).
2) D-Glucosamine 6-phosphate <=> alpha-D-Glucosamine 1-phosphate. alpha-D-Glucosamine 1-phosphate <=> D-Glucosamine 6-phosphate (R02060, EC 5.4.2.10). Catalysed by phosphoglucosamine mutase: glmM (L0M14_00200).
3) alpha-D-Glucosamine 1-phosphate <=> N-Acetyl-alpha-D-glucosamine 1-phosphate. Acetyl-CoA + alpha-D-Glucosamine 1-phosphate <=> CoA + N-Acetyl-alpha-D-glucosamine 1-phosphate (R05332, EC 2.3.1.157). Catalysed by bifunctional UDP-N-acetylglucosamine pyrophosphorylase / glucosamine-1-phosphate N-acetyltransferase: glmU (L0M14_26835).
4) N-Acetyl-alpha-D-glucosamine 1-phosphate <=> UDP-N-acetyl-alpha-D-glucosamine. UTP + N-Acetyl-alpha-D-glucosamine 1-phosphate <=> Diphosphate + UDP-N-acetyl-alpha-D-glucosamine (R00416, EC 2.7.7.23). Catalysed by bifunctional UDP-N-acetylglucosamine pyrophosphorylase / glucosamine-1-phosphate N-acetyltransferase: glmU.
5) UDP-N-acetyl-alpha-D-glucosamine <=> UDP-N-acetyl-3-(1-carboxyvinyl)-D-glucosamine. Phosphoenolpyruvate + UDP-N-acetyl-alpha-D-glucosamine <=> UDP-N-acetyl-3-(1-carboxyvinyl)-D-glucosamine + Orthophosphate (R00660, EC 2.5.1.7). Catalysed by UDP-N-acetylglucosamine 1-carboxyvinyltransferase: murA (L0M14_08420), murA (L0M14_27655), L0M14_29900.
6) UDP-N-acetyl-3-(1-carboxyvinyl)-D-glucosamine <=> UDP-N-acetylmuramate. UDP-N-acetylmuramate + NAD+ <=> UDP-N-acetyl-3-(1-carboxyvinyl)-D-glucosamine + NADH + H+ (R03191, EC 1.3.1.98). Catalysed by UDP-N-acetylmuramate dehydrogenase: murB (L0M14_08415). Alternatively: UDP-N-acetylmuramate + NADP+ <=> UDP-N-acetyl-3-(1-carboxyvinyl)-D-glucosamine + NADPH + H+ (R03192, EC 1.3.1.98). Catalysed by UDP-N-acetylmuramate dehydrogenase: murB.

[Tryptophan biosynthesis, chorismate => tryptophan (module M00023, complete in this genome)]
1) Chorismate <=> Anthranilate. Chorismate + Ammonia <=> Anthranilate + Pyruvate + H2O (R00985, EC 4.1.3.27). Catalysed by anthranilate synthase component I: L0M14_03080, trpE (L0M14_14630); anthranilate synthase: L0M14_16820. Alternatively: Chorismate + L-Glutamine <=> Anthranilate + Pyruvate + L-Glutamate (R00986, EC 4.1.3.27). Catalysed by anthranilate synthase component I: L0M14_03080, trpE; anthranilate synthase: L0M14_16820.
2) Anthranilate <=> N-(5-Phospho-D-ribosyl)anthranilate. N-(5-Phospho-D-ribosyl)anthranilate + Diphosphate <=> Anthranilate + 5-Phospho-alpha-D-ribose 1-diphosphate (R01073, EC 2.4.2.18). Catalysed by anthranilate phosphoribosyltransferase: trpD (L0M14_14625).
3) N-(5-Phospho-D-ribosyl)anthranilate <=> 1-(2-Carboxyphenylamino)-1-deoxy-D-ribulose 5-phosphate (R03509, EC 5.3.1.24). Catalysed by phosphoribosylanthranilate isomerase: L0M14_14615.
4) 1-(2-Carboxyphenylamino)-1-deoxy-D-ribulose 5-phosphate <=> Indoleglycerol phosphate. 1-(2-Carboxyphenylamino)-1-deoxy-D-ribulose 5-phosphate <=> Indoleglycerol phosphate + CO2 + H2O (R03508, EC 4.1.1.48). Catalysed by indole-3-glycerol phosphate synthase: trpC (L0M14_14620).
5) Indoleglycerol phosphate <=> L-Tryptophan. L-Serine + Indoleglycerol phosphate <=> L-Tryptophan + D-Glyceraldehyde 3-phosphate + H2O (R02722, EC 4.2.1.20). Catalysed by tryptophan synthase alpha chain: trpA (L0M14_14605), trpA (L0M14_15720); tryptophan synthase beta chain: trpB (L0M14_14610), trpB (L0M14_15715).

[Ornithine biosynthesis, glutamate => ornithine (module M00028, complete in this genome)]
1) L-Glutamate <=> N-Acetyl-L-glutamate. Acetyl-CoA + L-Glutamate <=> CoA + N-Acetyl-L-glutamate (R00259, EC 2.3.1.1). Catalysed by amino-acid N-acetyltransferase: L0M14_07870; glutamate N-acetyltransferase / amino-acid N-acetyltransferase: argJ (L0M14_27220).
2) N-Acetyl-L-glutamate <=> N-Acetyl-L-glutamate 5-phosphate. ATP + N-Acetyl-L-glutamate <=> ADP + N-Acetyl-L-glutamate 5-phosphate (R02649, EC 2.7.2.8). Catalysed by acetylglutamate kinase: argB (L0M14_27215).
3) N-Acetyl-L-glutamate 5-phosphate <=> N-Acetyl-L-glutamate 5-semialdehyde. N-Acetyl-L-glutamate 5-semialdehyde + Orthophosphate + NADP+ <=> N-Acetyl-L-glutamate 5-phosphate + NADPH + H+ (R03443, EC 1.2.1.38). Catalysed by N-acetyl-gamma-glutamyl-phosphate reductase: argC (L0M14_27225).
4) N-Acetyl-L-glutamate 5-semialdehyde <=> N-Acetylornithine. N-Acetylornithine + 2-Oxoglutarate <=> N-Acetyl-L-glutamate 5-semialdehyde + L-Glutamate (R02283, EC 2.6.1.11). Catalysed by acetylornithine/N-succinyldiaminopimelate aminotransferase: L0M14_07570, L0M14_27210.
5) N-Acetylornithine <=> L-Ornithine. N-Acetylornithine + H2O <=> Acetate + L-Ornithine (R00669, EC 3.5.1.16). Catalysed by acetylornithine deacetylase: L0M14_10780. Alternatively: N-Acetylornithine + L-Glutamate <=> L-Ornithine + N-Acetyl-L-glutamate (R02282, EC 2.3.1.35). Catalysed by glutamate N-acetyltransferase / amino-acid N-acetyltransferase: argJ.

[Pantothenate biosynthesis, valine/L-aspartate => pantothenate (module M00119, complete in this genome)]
1) L-Valine <=> 3-Methyl-2-oxobutanoic acid. Reaction R01214 (L0M14_25800), as in step 5 of module M00019.
2) 3-Methyl-2-oxobutanoic acid <=> 2-Dehydropantoate. 5,10-Methylenetetrahydrofolate + 3-Methyl-2-oxobutanoic acid + H2O <=> Tetrahydrofolate + 2-Dehydropantoate (R01226, EC 2.1.2.11). Catalysed by 3-methyl-2-oxobutanoate hydroxymethyltransferase: panB (L0M14_14480).
3) 2-Dehydropantoate <=> (R)-Pantoate. (R)-Pantoate + NADP+ <=> 2-Dehydropantoate + NADPH + H+ (R02472, EC 1.1.1.169). Catalysed by 2-dehydropantoate 2-reductase: L0M14_01500, L0M14_08300.
4) New starting compound: L-Aspartate <=> beta-Alanine. L-Aspartate <=> beta-Alanine + CO2 (R00489, EC 4.1.1.11). Catalysed by aspartate 1-decarboxylase: panD (L0M14_14470), L0M14_15740.
5) (R)-Pantoate + beta-Alanine <=> Pantothenate. ATP + (R)-Pantoate + beta-Alanine <=> AMP + Diphosphate + Pantothenate (R02473, EC 6.3.2.1). Catalysed by pantoate--beta-alanine ligase: panC (L0M14_14475).

[Pentose phosphate pathway, non-oxidative phase, fructose-6P => ribose-5P (module M00007, complete in this genome)]
1) D-Fructose 6-phosphate + D-Glyceraldehyde 3-phosphate <=> D-Erythrose 4-phosphate + D-Xylulose 5-phosphate (R01067, EC 2.2.1.1). Catalysed by transketolase: tkt (L0M14_03745), L0M14_11395, L0M14_11400, tkt (L0M14_22765).
2) D-Erythrose 4-phosphate + D-Fructose 6-phosphate <=> Sedoheptulose 7-phosphate + D-Glyceraldehyde 3-phosphate. Sedoheptulose 7-phosphate + D-Glyceraldehyde 3-phosphate <=> D-Erythrose 4-phosphate + D-Fructose 6-phosphate (R08575, EC 2.2.1.2). Catalysed by transaldolase: fsa (L0M14_22760).
3) Sedoheptulose 7-phosphate + D-Glyceraldehyde 3-phosphate <=> D-Ribose 5-phosphate + D-Xylulose 5-phosphate (R01641, EC 2.2.1.1). Catalysed by transketolase: tkt, L0M14_11395, L0M14_11400.
4) D-Xylulose 5-phosphate <=> D-Ribulose 5-phosphate. D-Ribulose 5-phosphate <=> D-Xylulose 5-phosphate (R01529, EC 5.1.3.1). Catalysed by ribulose-phosphate 3-epimerase: rpe (L0M14_09310).
5) D-Ribulose 5-phosphate <=> D-Ribose 5-phosphate. D-Ribose 5-phosphate <=> D-Ribulose 5-phosphate (R01056, EC 5.3.1.6). Catalysed by ribose 5-phosphate isomerase A: rpiA (L0M14_10405); ribose 5-phosphate isomerase B: rpiB (L0M14_27800).

[Molybdenum cofactor biosynthesis, GTP => molybdenum cofactor (module M00880, complete in this genome)]
1) GTP <=> (8S)-3',8-Cyclo-7,8-dihydroguanosine 5'-triphosphate. GTP + S-Adenosyl-L-methionine + Reduced acceptor <=> (8S)-3',8-Cyclo-7,8-dihydroguanosine 5'-triphosphate + 5'-Deoxyadenosine + L-Methionine + Acceptor (R09394, EC 4.1.99.22). Catalysed by GTP 3',8-cyclase: moaA (L0M14_22105), moaA (L0M14_22430).
2) (8S)-3',8-Cyclo-7,8-dihydroguanosine 5'-triphosphate <=> Precursor Z. (8S)-3',8-Cyclo-7,8-dihydroguanosine 5'-triphosphate + H2O <=> Precursor Z + Diphosphate (R11372, EC 4.6.1.17). Catalysed by cyclic pyranopterin monophosphate synthase: moaC (L0M14_03235).
3) Precursor Z <=> Molybdopterin. Precursor Z + 2 Thiocarboxy-[sulfur-carrier protein] <=> Molybdopterin + 2 Sulfur-carrier protein (R09395, EC 2.8.1.12). Catalysed by molybdopterin synthase catalytic subunit: L0M14_05865.
4) Molybdopterin <=> Adenylated molybdopterin. ATP + Molybdopterin <=> Diphosphate + Adenylated molybdopterin (R09726, EC 2.7.7.75). Catalysed by molybdopterin adenylyltransferase: mog (L0M14_03240).
5) Adenylated molybdopterin <=> Molybdoenzyme molybdenum cofactor. Adenylated molybdopterin + Molybdate <=> Molybdoenzyme molybdenum cofactor + AMP + H2O (R09735, EC 2.10.1.1). Catalysed by molybdopterin molybdotransferase: L0M14_22425.

[Adenine ribonucleotide biosynthesis, IMP => ADP,ATP (module M00049, complete in this genome)]
1) IMP <=> N6-(1,2-Dicarboxyethyl)-AMP. GTP + IMP + L-Aspartate <=> GDP + Orthophosphate + N6-(1,2-Dicarboxyethyl)-AMP (R01135, EC 6.3.4.4). Catalysed by adenylosuccinate synthase: L0M14_28125.
2) N6-(1,2-Dicarboxyethyl)-AMP <=> AMP. N6-(1,2-Dicarboxyethyl)-AMP <=> Fumarate + AMP (R01083, EC 4.3.2.2). Catalysed by adenylosuccinate lyase: purB.
3) AMP <=> ADP. ATP + AMP <=> 2 ADP (R00127, EC 2.7.4.3). Catalysed by adenylate kinase: L0M14_30285.
4) ADP <=> ATP. ATP + NDP <=> ADP + Nucleoside triphosphate (R00331, EC 2.7.4.6). Catalysed by nucleoside-diphosphate kinase: ndk (L0M14_14660).

[Assimilatory sulfate reduction, sulfate => H2S (module M00176, complete in this genome)]
1) Sulfate <=> Adenylyl sulfate. ATP + Sulfate <=> Diphosphate + Adenylyl sulfate (R00529, EC 2.7.7.4). Catalysed by bifunctional enzyme CysN/CysC: L0M14_23940; sulfate adenylyltransferase subunit 2: cysD (L0M14_23945).
2) Adenylyl sulfate <=> 3'-Phosphoadenylyl sulfate. ATP + Adenylyl sulfate <=> ADP + 3'-Phosphoadenylyl sulfate (R00509, EC 2.7.1.25). Catalysed by adenylylsulfate kinase: cysC (L0M14_03455), cysC (L0M14_12245), cysC (L0M14_27375); bifunctional enzyme CysN/CysC: L0M14_23940.
3) 3'-Phosphoadenylyl sulfate <=> Sulfite. Thioredoxin + 3'-Phosphoadenylyl sulfate <=> Thioredoxin disulfide + Sulfite + Adenosine 3',5'-bisphosphate (R02021, EC 1.8.4.8). Catalysed by phosphoadenosine phosphosulfate reductase: L0M14_00030.
4) Sulfite <=> Hydrogen sulfide. Hydrogen sulfide + 3 NADP+ + 3 H2O <=> Sulfite + 3 NADPH + 3 H+ (R00858, EC 1.8.1.2). Catalysed by sulfite reductase (NADPH) flavoprotein alpha-component: L0M14_06485, L0M14_13945; sulfite reductase (NADPH) hemoprotein beta-component: cysI (L0M14_13940).

[Galactose degradation, Leloir pathway, galactose => alpha-D-glucose-1P (module M00632, complete in this genome)]
1) D-Galactose <=> alpha-D-Galactose (R10619, EC 5.1.3.3). Catalysed by aldose 1-epimerase: L0M14_10970, L0M14_12625.
2) alpha-D-Galactose <=> alpha-D-Galactose 1-phosphate. ATP + alpha-D-Galactose <=> ADP + alpha-D-Galactose 1-phosphate (R01092, EC 2.7.1.6). Catalysed by galactokinase: L0M14_29400.
3) alpha-D-Galactose 1-phosphate + UDP-glucose <=> UDP-alpha-D-galactose + D-Glucose 1-phosphate. UDP-glucose + alpha-D-Galactose 1-phosphate <=> D-Glucose 1-phosphate + UDP-alpha-D-galactose (R00955, EC 2.7.7.12). Catalysed by UDPglucose--hexose-1-phosphate uridylyltransferase: L0M14_29410.
4) UDP-alpha-D-galactose <=> UDP-glucose. UDP-glucose <=> UDP-alpha-D-galactose (R00291, EC 5.1.3.2). Catalysed by UDP-glucose 4-epimerase: galE (L0M14_05305), galE (L0M14_17200), galE (L0M14_29405).

[Leucine biosynthesis, 2-oxoisovalerate => 2-oxoisocaproate (module M00432, complete in this genome)]
1) 3-Methyl-2-oxobutanoic acid + Acetyl-CoA <=> alpha-Isopropylmalate. alpha-Isopropylmalate + CoA <=> Acetyl-CoA + 3-Methyl-2-oxobutanoic acid + H2O (R01213, EC 2.3.3.13). Catalysed by 2-isopropylmalate synthase: L0M14_03220, leuA (L0M14_11635), cimA (L0M14_17485).
2) alpha-Isopropylmalate => (2R,3S)-3-Isopropylmalate. alpha-Isopropylmalate <=> 2-Isopropylmaleate + H2O (R03968, EC 4.2.1.33). Catalysed by 3-isopropylmalate/(R)-2-methylmalate dehydratase large subunit: leuC (L0M14_14260); 3-isopropylmalate/(R)-2-methylmalate dehydratase small subunit: leuD (L0M14_14255). Then: (2R,3S)-3-Isopropylmalate <=> 2-Isopropylmaleate + H2O (R04001, EC 4.2.1.33). Catalysed by 3-isopropylmalate/(R)-2-methylmalate dehydratase large subunit: leuC; 3-isopropylmalate/(R)-2-methylmalate dehydratase small subunit: leuD.
3) (2R,3S)-3-Isopropylmalate <=> 4-Methyl-2-oxopentanoate. (2R,3S)-3-Isopropylmalate + NAD+ <=> (2S)-2-Isopropyl-3-oxosuccinate + NADH + H+ (R04426, EC 1.1.1.85). Catalysed by 3-isopropylmalate dehydrogenase: leuB (L0M14_04035). Then: 4-Methyl-2-oxopentanoate + CO2 <=> (2S)-2-Isopropyl-3-oxosuccinate (R01652). Non-enzymatic.

[dTDP-L-Rha biosynthesis, Glc-1P => dTDP-L-Rha (module M00793, complete in this genome)]
1) D-Glucose 1-phosphate <=> dTDP-glucose. dTTP + D-Glucose 1-phosphate <=> Diphosphate + dTDP-glucose (R02328, EC 2.7.7.24). Catalysed by glucose-1-phosphate thymidylyltransferase: L0M14_20440.
2) dTDP-glucose <=> dTDP-4-oxo-6-deoxy-D-glucose. dTDP-glucose <=> dTDP-4-oxo-6-deoxy-D-glucose + H2O (R06513, EC 4.2.1.46). Catalysed by dTDP-glucose 4,6-dehydratase: rfbB (L0M14_03325), L0M14_03470.
3) dTDP-4-oxo-6-deoxy-D-glucose <=> dTDP-4-dehydro-beta-L-rhamnose (R06514, EC 5.1.3.13). Catalysed by dTDP-4-dehydrorhamnose 3,5-epimerase: rfbC (L0M14_03320), rfbC (L0M14_10565), rfbC (L0M14_20430).
4) dTDP-4-dehydro-beta-L-rhamnose <=> dTDP-L-rhamnose. dTDP-L-rhamnose + NADP+ <=> dTDP-4-dehydro-beta-L-rhamnose + NADPH + H+ (R02777, EC 1.1.1.133). Catalysed by dTDP-4-dehydrorhamnose reductase: rfbD (L0M14_03330), L0M14_12315, rfbD (L0M14_20420).

[Glycogen biosynthesis, glucose-1P => glycogen/starch (module M00854, complete in this genome)]
1) D-Glucose 1-phosphate <=> UDP-glucose. UTP + D-Glucose 1-phosphate <=> Diphosphate + UDP-glucose (R00289, EC 2.7.7.9). Catalysed by UTP--glucose-1-phosphate uridylyltransferase: galU (L0M14_03645), galU (L0M14_05205), galU (L0M14_20575).
2) UDP-glucose <=> Amylose. Reaction R00292.
3) From the substrate of step 1: D-Glucose 1-phosphate <=> ADP-glucose. ATP + D-Glucose 1-phosphate <=> Diphosphate + ADP-glucose (R00948, EC 2.7.7.27). Catalysed by glucose-1-phosphate adenylyltransferase: glgD (L0M14_14075).
4) ADP-glucose <=> Amylose. ADP-glucose + Amylose <=> ADP + Amylose (R02421, EC 2.4.1.21). Catalysed by starch synthase: glgA (L0M14_14070).
5) Amylose <=> Starch (R02110, EC 2.4.1.18). Catalysed by 1,4-alpha-glucan branching enzyme: glgB (L0M14_14085), L0M14_28265; 1,4-alpha-glucan branching enzyme: L0M14_04085.

[Proline metabolism (module M00972, complete in this genome)]
1) L-Ornithine <=> L-Glutamate 5-semialdehyde. L-Ornithine + 2-Oxoglutarate <=> L-Glutamate 5-semialdehyde + L-Glutamate (R00667, EC 2.6.1.13). Catalysed by ornithine--oxo-acid transaminase: L0M14_12775.
2) L-Glutamate 5-semialdehyde <=> (S)-1-Pyrroline-5-carboxylate. L-Glutamate 5-semialdehyde <=> (S)-1-Pyrroline-5-carboxylate + H2O (R03314). Non-enzymatic.
3) (S)-1-Pyrroline-5-carboxylate <=> L-Proline. L-Proline + NAD+ <=> (S)-1-Pyrroline-5-carboxylate + NADH + H+ (R01248, EC 1.5.1.2). Catalysed by pyrroline-5-carboxylate reductase: proC (L0M14_14380). Alternatively: L-Proline + NADP+ <=> (S)-1-Pyrroline-5-carboxylate + NADPH + H+ (R01251, EC 1.5.1.2). Catalysed by pyrroline-5-carboxylate reductase: proC.
4) L-Proline <=> (S)-1-Pyrroline-5-carboxylate. L-Proline + Quinone <=> (S)-1-Pyrroline-5-carboxylate + Hydroquinone (R01253, EC 1.5.5.2). Catalysed by proline dehydrogenase: L0M14_12765.

[Proline biosynthesis, glutamate => proline (module M00015, complete in this genome)]
1) L-Glutamate <=> L-Glutamyl 5-phosphate. ATP + L-Glutamate <=> ADP + L-Glutamyl 5-phosphate (R00239, EC 2.7.2.11). Catalysed by glutamate 5-kinase: proB (L0M14_14370).
2) L-Glutamyl 5-phosphate <=> L-Glutamate 5-semialdehyde. L-Glutamate 5-semialdehyde + Orthophosphate + NADP+ <=> L-Glutamyl 5-phosphate + NADPH + H+ (R03313, EC 1.2.1.41). Catalysed by glutamate-5-semialdehyde dehydrogenase: L0M14_14375.
3) L-Glutamate 5-semialdehyde <=> (S)-1-Pyrroline-5-carboxylate. L-Glutamate 5-semialdehyde <=> (S)-1-Pyrroline-5-carboxylate + H2O (R03314). Non-enzymatic.
4) (S)-1-Pyrroline-5-carboxylate <=> L-Proline. Reaction R01251 (proC), as in step 3 of module M00972.

[Pyruvate oxidation, pyruvate => acetyl-CoA (module M00307, complete in this genome)]
1) Pyruvate + Thiamin diphosphate => 2-(alpha-Hydroxyethyl)thiamine diphosphate. Pyruvate + Thiamin diphosphate <=> 2-(alpha-Hydroxyethyl)thiamine diphosphate + CO2 (R00014, EC 1.2.4.1, 2.2.1.6). Catalysed by pyruvate dehydrogenase E1 component subunit alpha: pdhA (L0M14_19545); pyruvate dehydrogenase E1 component subunit beta: L0M14_19540; acetolactate synthase I/II/III large subunit: ilvB; acetolactate synthase I/III small subunit: ilvN.
2) 2-(alpha-Hydroxyethyl)thiamine diphosphate + Enzyme N6-(lipoyl)lysine <=> [Dihydrolipoyllysine-residue acetyltransferase] S-acetyldihydrolipoyllysine + Thiamin diphosphate (R03270, EC 1.2.4.1). Catalysed by pyruvate dehydrogenase E1 component subunit alpha: pdhA; pyruvate dehydrogenase E1 component subunit beta: L0M14_19540.
3) [Dihydrolipoyllysine-residue acetyltransferase] S-acetyldihydrolipoyllysine => Acetyl-CoA + Enzyme N6-(dihydrolipoyl)lysine. Acetyl-CoA + Enzyme N6-(dihydrolipoyl)lysine <=> CoA + [Dihydrolipoyllysine-residue acetyltransferase] S-acetyldihydrolipoyllysine (R02569, EC 2.3.1.12). Catalysed by pyruvate dehydrogenase E2 component (dihydrolipoyllysine-residue acetyltransferase): L0M14_19535.
Alternative to steps 1-3: Pyruvate <=> Acetyl-CoA. Pyruvate + CoA + NAD+ <=> Acetyl-CoA + CO2 + NADH + H+ (R00209, EC 1.2.1.104). Catalysed by pyruvate dehydrogenase E1 component subunit alpha: pdhA; pyruvate dehydrogenase E1 component subunit beta: L0M14_19540; dihydrolipoyl dehydrogenase: lpdA (L0M14_15125), lpdA (L0M14_19530); pyruvate dehydrogenase E2 component (dihydrolipoyllysine-residue acetyltransferase): L0M14_19535. Alternatively: 2 Reduced ferredoxin + Acetyl-CoA + CO2 + 2 H+ <=> 2 Oxidized ferredoxin + Pyruvate + CoA (R01196, EC 1.2.7.1, 1.2.7.11). Catalysed by pyruvate ferredoxin oxidoreductase alpha subunit: L0M14_10140; 2-oxoglutarate/2-oxoacid ferredoxin oxidoreductase subunit beta: L0M14_10090.
4) Enzyme N6-(dihydrolipoyl)lysine <=> Enzyme N6-(lipoyl)lysine. Enzyme N6-(dihydrolipoyl)lysine + NAD+ <=> Enzyme N6-(lipoyl)lysine + NADH + H+ (R07618, EC 1.8.1.4). Catalysed by dihydrolipoyl dehydrogenase: lpdA.

[Lipoic acid biosynthesis, animals and bacteria, octanoyl-ACP => dihydrolipoyl-H => dihydrolipoyl-E2 (module M00883, complete in this genome)]
1) Octanoyl-[acp] <=> [Glycine cleavage system H]-N6-octanoyl-L-lysine. Octanoyl-[acp] + Glycine cleavage system H <=> [Glycine cleavage system H]-N6-octanoyl-L-lysine + Acyl-carrier protein (R12428, EC 2.3.1.181). Catalysed by lipoyl(octanoyl) transferase: L0M14_17035.
2) [Glycine cleavage system H]-N6-octanoyl-L-lysine <=> Dihydrolipoylprotein. [Glycine cleavage system H]-N6-octanoyl-L-lysine + [Fe-S] cluster scaffold protein carrying a [4Fe-4S]2+ cluster + 2 S-Adenosyl-L-methionine + 2 Reduced [2Fe-2S] ferredoxin + 8 H+ <=> Dihydrolipoylprotein + [Fe-S] cluster scaffold protein + 2 Hydrogen sulfide + 4 Fe2+ + 2 L-Methionine + 2 5'-Deoxyadenosine + 2 Oxidized [2Fe-2S] ferredoxin (R12424, EC 2.8.1.8). Catalysed by lipoyl synthase: lipA (L0M14_21895).
3) Dihydrolipoylprotein <=> Enzyme N6-(dihydrolipoyl)lysine. Dihydrolipoylprotein + Lipoyl-carrier protein E2 <=> Glycine cleavage system H + Enzyme N6-(dihydrolipoyl)lysine (R12432, EC 2.3.1.204). Catalysed by lipoyl-[GcvH]:protein N-lipoyltransferase: L0M14_19555.

[GDP-Man biosynthesis, Fru-6P => GDP-Man (module M01000, complete in this genome)]
1) D-Fructose 6-phosphate <=> D-Mannose 6-phosphate. D-Mannose 6-phosphate <=> D-Fructose 6-phosphate (R00772, EC 5.3.1.8). Catalysed by mannose-6-phosphate isomerase: manA (L0M14_07315).
2) D-Mannose 6-phosphate <=> D-Mannose 1-phosphate (R01818, EC 5.4.2.8). Catalysed by mannose-1-phosphate guanylyltransferase / phosphomannomutase: L0M14_04080.
3) D-Mannose 1-phosphate <=> GDP-mannose. GTP + D-Mannose 1-phosphate <=> Diphosphate + GDP-mannose (R00885, EC 2.7.7.13). Catalysed by mannose-1-phosphate guanylyltransferase: L0M14_19155; mannose-1-phosphate guanylyltransferase: L0M14_20585; mannose-1-phosphate guanylyltransferase / phosphomannomutase: L0M14_04080.

[Cysteine biosynthesis, serine => cysteine (module M00021, complete in this genome)]
1) L-Serine <=> O-Acetyl-L-serine. L-Serine + Acetyl-CoA <=> O-Acetyl-L-serine + CoA (R00586, EC 2.3.1.30). Catalysed by serine O-acetyltransferase: cysE (L0M14_30050).
2) O-Acetyl-L-serine + Hydrogen sulfide <=> L-Cysteine. O-Acetyl-L-serine + Hydrogen sulfide <=> L-Cysteine + Acetate (R00897, EC 2.5.1.47). Catalysed by cysteine synthase: cysK (L0M14_04550), cysK (L0M14_22365), cysK (L0M14_26680).

[Assimilatory nitrate reduction, nitrate => ammonia (module M00531, complete in this genome)]
1) Nitrate <=> Nitrite. Reaction R00791 or R00794 or R00796 or R00798.
2) Nitrite <=> Ammonia. Ammonia + 3 NAD+ + 2 H2O <=> Nitrite + 3 NADH + 3 H+ (R00787, EC 1.7.1.4). Catalysed by nitrite reductase [NAD(P)H] small subunit: L0M14_00700, nirD (L0M14_20255), nirD (L0M14_25920); nitrite reductase [NAD(P)H] large subunit: nirB (L0M14_00695), nirB (L0M14_20260), nirB (L0M14_25915), nirB (L0M14_25925). Alternatively: Ammonia + 3 NADP+ + 2 H2O <=> Nitrite + 3 NADPH + 3 H+ (R00789, EC 1.7.1.4). Catalysed by nitrite reductase [NAD(P)H] small subunit: L0M14_00700, nirD; nitrite reductase [NAD(P)H] large subunit: nirB.

[Phosphate acetyltransferase-acetate kinase pathway, acetyl-CoA => acetate (module M00579, complete in this genome)]
1) Acetyl-CoA <=> Acetyl phosphate. Acetyl-CoA + Orthophosphate <=> CoA + Acetyl phosphate (R00230, EC 2.3.1.8). Catalysed by putative phosphotransacetylase: L0M14_10095.
2) Acetyl phosphate <=> Acetate. ATP + Acetate <=> ADP + Acetyl phosphate (R00315, EC 2.7.2.1). Catalysed by acetate kinase: L0M14_14415.

[CAM (Crassulacean acid metabolism), dark (module M00168, complete in this genome)]
1) Phosphoenolpyruvate + CO2 <=> Oxaloacetate. Orthophosphate + Oxaloacetate <=> H2O + Phosphoenolpyruvate + CO2 (R00345, EC 4.1.1.31). Catalysed by phosphoenolpyruvate carboxylase: ppc (L0M14_00165).
2) Oxaloacetate <=> (S)-Malate. (S)-Malate + NAD+ <=> Oxaloacetate + NADH + H+ (R00342, EC 1.1.1.37). Catalysed by malate dehydrogenase: mdh (L0M14_06135).

[GDP-L-Fuc biosynthesis, GDP-Man => GDP-L-Fuc (module M01016, complete in this genome)]
1) GDP-mannose <=> GDP-4-dehydro-6-deoxy-D-mannose. GDP-mannose <=> GDP-4-dehydro-6-deoxy-D-mannose + H2O (R00888, EC 4.2.1.47). Catalysed by GDPmannose 4,6-dehydratase: gmd (L0M14_03660).
2) GDP-4-dehydro-6-deoxy-D-mannose <=> GDP-L-fucose. GDP-L-fucose + NADP+ <=> GDP-4-dehydro-6-deoxy-D-mannose + NADPH + H+ (R05692, EC 1.1.1.271). Catalysed by GDP-L-fucose synthase: L0M14_03655.

[UDP-GlcA/GalA biosynthesis, UDP-Glc => UDP-GlcA => UDP-GalA (module M00999, complete in this genome)]
1) UDP-glucose <=> UDP-glucuronate. UDP-glucose + H2O + 2 NAD+ <=> UDP-glucuronate + 2 NADH + 2 H+ (R00286, EC 1.1.1.22). Catalysed by UDPglucose 6-dehydrogenase: L0M14_03705, L0M14_20565.
